One subsystem of iJB785_no_zero_flux_flipped (pnnl-predictive-phenomics/syn_bmca), a genome-scale metabolic model of an organism or community that the file does not name: 3 reactions and 3 genes.
The model file names no subsystems; reactions are grouped by the subsystem or pathway that their identifiers have in BiGG, VMH, KEGG or MetaCyc, so a group may be only a fragment of its pathway.

1. Geranylgeranyl diphosphate reductase, EC 1.3.1.83
   Geranylgeranyl diphosphate + 3 H+ + 3 NADPH => 3 NADP+ + Phytyl diphosphate  (cytosol)
   Genes: SYNPCC7942_RS01965
   Rhea 26231, 26232; KEGG R02063; MetaNetX MNXR100111

2. 2-C-methyl-D-erythritol 2,4 cyclodiphosphate dehydratase (ferredoxin utilizing)
   2-C-methyl-D-erythritol 2,4-cyclodiphosphate + 2 Reduced ferredoxin + H+ => 2 Oxidized ferredoxin + 1-hydroxy-2-methyl-2-(E)-butenyl 4-diphosphate + H2O  (cytosol)
   Genes: SYNPCC7942_RS03655

3. Nonaprenyl-diphosphate synthase (gyeranyl-diphosphate specific)
   Geranyl diphosphate + 7 Isopentenyl diphosphate => All-trans-Nonaprenyl diphosphate + 7 Diphosphate  (cytosol)
   Genes: SYNPCC7942_RS12000

Subsystem: Terpenoid Biosynthesis